Cardiolipin Biosynthesis CL(18:1(9Z)/22:6(4Z,7Z,10Z,13Z,16Z,19Z)/20:5(5Z,8Z,11Z,14Z,17Z)/18:1(9Z)) (SMP0216375, PW218068)

Organism: Homo sapiens
Category: Metabolite Pathway / Metabolic

Summary
Cardiolipin (CL) is an important component of the inner mitochondrial membrane where it constitutes about 20% of the total lipid composition. It is essential for the optimal function of numerous enzymes that are involved in mitochondrial energy metabolism (Wikipedia). Cardiolipin biosynthesis occurs mainly in the mitochondria, but there also exists an alternative synthesis route for CDP-diacylglycerol that takes place in the endoplasmic reticulum. This second route may supplement this pathway. All membrane-localized enzymes are coloured dark green in the image. First, dihydroxyacetone phosphate (or glycerone phosphate) from glycolysis is used by the cytosolic enzyme glycerol-3-phosphate dehydrogenase [NAD(+)] to synthesize sn-glycerol 3-phosphate. Second, the mitochondrial outer membrane enzyme glycerol-3-phosphate acyltransferase esterifies an acyl-group to the sn-1 position of sn-glycerol 3-phosphate to form 1-acyl-sn-glycerol 3-phosphate (lysophosphatidic acid or LPA). Third, the enzyme 1-acyl-sn-glycerol-3-phosphate acyltransferase converts LPA into phosphatidic acid (PA or 1,2-diacyl-sn-glycerol 3-phosphate) by esterifying an acyl-group to the sn-2 position of the glycerol backbone. PA is then transferred to the inner mitochondrial membrane to continue cardiolipin synthesis. Fourth, magnesium-dependent phosphatidate cytidylyltransferase catalyzes the conversion of PA into CDP-diacylglycerol. Fifth, CDP-diacylglycerol--glycerol-3-phosphate 3-phosphatidyltransferase synthesizes phosphatidylglycerophosphate (PGP). Sixth, phosphatidylglycerophosphatase and protein-tyrosine phosphatase dephosphorylates PGP to form phosphatidylglycerol (PG). Last, cardiolipin synthase catalyzes the synthesis of cardiolipin by transferring a phosphatidyl group from a second CDP-diacylglycerol to PG. It requires a divalent metal cation cofactor.

Reactions among these elements
1. Dihydroxyacetone phosphate + NADH => Glycerol 3-phosphate + NAD; catalyst: Glycerol-3-phosphate dehydrogenase [NAD(+)], cytoplasmic (GPD1)
2. Oleoyl-CoA + Glycerol 3-phosphate => Coenzyme A + LysoPA(18:1(9Z)/0:0); catalyst: Glycerol-3-phosphate acyltransferase (GPAM), glycerol-3-phosphate acyltransferase
3. LysoPA(18:1(9Z)/0:0) + Docosahexaenoyl-CoA => PA(18:1(9Z)/22:6(4Z,7Z,10Z,13Z,16Z,19Z)) + Coenzyme A; catalyst: 1-Acyl-sn-glycerol-3-phosphate acyltransferase epsilon (AGPAT5)
4. Cytidine triphosphate + PA(18:1(9Z)/22:6(4Z,7Z,10Z,13Z,16Z,19Z)) => Pyrophosphate + CDP-DG(18:1(9Z)/22:6(4Z,7Z,10Z,13Z,16Z,19Z)); catalyst: Phosphatidate cytidylyltransferase 2 (CDS2)
5. CDP-DG(18:1(9Z)/22:6(4Z,7Z,10Z,13Z,16Z,19Z)) + Glycerol 3-phosphate => PGP(18:1(9Z)/22:6(4Z,7Z,10Z,13Z,16Z,19Z)) + Cytidine monophosphate; catalyst: CDP-diacylglycerol--glycerol-3-phosphate 3-phosphatidyltransferase, mitochondrial (PGS1)

Proteins
Glycerol-3-phosphate dehydrogenase [NAD(+)], cytoplasmic (GPD1, P21695); 1-Acyl-sn-glycerol-3-phosphate acyltransferase epsilon (AGPAT5, Q9NUQ2); Phosphatidate cytidylyltransferase 2 (CDS2, O95674); CDP-diacylglycerol--glycerol-3-phosphate 3-phosphatidyltransferase, mitochondrial (PGS1, Q32NB8); Phosphatidylglycerophosphatase and protein-tyrosine phosphatase 1 (PTPMT1, Q8WUK0); Cardiolipin synthase (CRLS1, Q9UJA2); Glycerol-3-phosphate acyltransferase

Genes in the diagram
GPAM

Metabolites
CDP-DG(18:1(9Z)/22:6(4Z,7Z,10Z,13Z,16Z,19Z)); Coenzyme A; Cytidine monophosphate; Cytidine triphosphate; Dihydroxyacetone phosphate; Docosahexaenoyl-CoA; Glycerol 3-phosphate; Hydrogen Ion; LysoPA(18:1(9Z)/0:0); NAD; NADH; Oleoyl-CoA; PA(18:1(9Z)/22:6(4Z,7Z,10Z,13Z,16Z,19Z)); PG(16:0/16:0); PGP(18:1(9Z)/22:6(4Z,7Z,10Z,13Z,16Z,19Z)); Phosphate; Pyrophosphate; Water

References
PMID 16678169, PMID 21173190, PMID 22409430, PMID 18238778, PMID 16460752, PMID 24549054, PMID 7772607, PMID 14702039, PMID 17974005